83554.74 (emmamglass/PATHGENN): Fructose and mannose metabolism
Organism: Chlamydia psittaci
6 reactions and 7 genes.
The model file names no subsystems; reactions are grouped by the subsystem or pathway that their identifiers have in BiGG, VMH, KEGG or MetaCyc, so a group may be only a fragment of its pathway.
Identifiers like pcay:FRD00_24375 are KEGG genes, often of other species, which seem to stand in for this genome's matching genes.

1. D-Allose-6-Phosphate Aldose-Ketose-Isomerase, EC 5.3.1.-
   D-Allose 6-phosphate <-> Allulose 6-phosphate  (cytosol)
   Genes: pcay:FRD00_24375

2. D-Mannose 6-phosphate 1,6-phosphomutase, EC 5.4.2.8
   D-Mannose1-phosphate <-> D-mannose-6-phosphate  (cytosol)
   Genes: chp:CPSIT_0373

3. Protein-N(pai)-phosphohistidine:sugar N(pai)-phosphotransferase, EC 2.7.1.69
   D-Fructose + Protein N-pros-phosphohistidine <-> D-fructose-1-phosphate + Protein histidine  (cytosol)
   Genes: hoh:Hoch_6047 or caby:Cabys_408

4. D-Fructose 1-phosphate D-glyceraldehyde-3-phosphate-lyase, EC 4.1.2.13
   D-fructose-1-phosphate <-> D-Glyceraldehyde + Glycerone-phosphate  (cytosol)
   Genes: chp:CPSIT_0540

5. Protein-N(pai)-phosphohistidine:sugar N(pai)-phosphotransferase, EC 2.7.1.69
   D-Mannitol + Protein N-pros-phosphohistidine <-> 1-O-phosphonato-D-mannitol + Protein histidine  (cytosol)
   Genes: dat:HRM2_08670

6. Diphosphate:Beta-D-Fructose-6-Phosphate 1-Phosphotransferase, EC 2.7.1.90
   PPi + 6-O-phosphonato-beta-D-fructofuranose <-> Phosphate + H+ + 1,6-di-O-phosphonato-beta-D-fructofuranose  (cytosol)
   Genes: chp:CPSIT_0649